Lactocaseibacillus rhamnosus GG ATCC53103 (LGG) (RLChang-Lab/iGR413-LGG): Amino Acid Metabolism
Organism: an organism or community that the file does not name
63 reactions and 42 genes.

1. Homoserine kinase (HSK), EC 2.7.1.39
   ATP + L-Homoserine => ADP + H+ + O-Phospho-L-homoserine  (cytosol)
   Genes: A0A7S7FQE8

2. Threonine synthase (THRS_1), EC 4.2.3.1
   H2O + O-Phospho-L-homoserine <=> Phosphate + L-Threonine  (cytosol)
   Genes: A0A7S7FRB1

3. Threonine aldolase (THRA_1), EC 4.1.2.48, 4.1.2.5
   L-Threonine <=> Glycine + Acetaldehyde  (cytosol)
   Genes: A0A7S7FNK1

4. Glycine hydroxymethyltransferase reversible (GHMT2r), EC 2.1.2.1
   H2O + Glycine + 5,10-Methylenetetrahydrofolate <=> L-Serine + 5,6,7,8-Tetrahydrofolate  (cytosol)
   Genes: A0A7S7FNK1

5. Serine O-acetyltransferase (SERAT), EC 2.3.1.30
   Acetyl-CoA + L-Serine => Coenzyme A + O-Acetyl-L-serine  (cytosol)
   Genes: A0A809N9J0

6. Cysteine synthase (CYSS_2), EC 2.5.1.47, 2.5.1.65
   Hydrogen sulfide + O-Acetyl-L-serine => Acetate + H+ + L-Cysteine  (cytosol)
   Genes: A0A7S7FMR4

7. Cysteine Desulfhydrase (CYSDS), EC 4.4.1.1, 4.4.1.28, 4.4.1.8
   H2O + L-Cysteine => Ammonium + Pyruvate + Hydrogen sulfide  (cytosol)

8. 2-Acetolactate pyruvate-lyase (carboxylating) (ACLS_b), EC 2.2.1.6
   Thiamine diphosphate + (S)-2-Acetolactate <=> Pyruvate + Hydroxy ethyl Thiamin diphosphate  (cytosol)

9. Anthrnailate synthase (ATNS), EC 4.1.3.27
   L-Glutamine + Chorismate <=> Pyruvate + L-Glutamate + H+ + Anthranilate  (cytosol)

10. N6-Acetyl-LL-2,6-diaminoheptanedioate + 2-Oxoglutarate <=> N-Acetyl-L-2-amino-6-oxopimelate + L-Glutamate (ADAPAT), EC 2.6.1.-
   2-Oxoglutarate + N6-Acetyl-LL-2,6-diaminoheptanedioate <=> L-Glutamate + H+ + N Acetyl L 2 amino 6 oxopimelate  (cytosol)
   Genes: A0A809N871

11. Aspartate transaminase (ASPTA), EC 2.6.1.1
   2-Oxoglutarate + L-Aspartate <=> L-Glutamate + Oxaloacetate  (cytosol)
   Genes: A0A7S7JGB5

12. Glutamine synthetase (GLNS), EC 6.3.1.2
   ATP + Ammonium + L-Glutamate => ADP + Phosphate + L-Glutamine + H+  (cytosol)
   Genes: A0A7S7FNE3

13. Asparagine synthase (glutamine-hydrolysing) (ASNS1), EC 6.3.5.4
   H2O + ATP + L-Aspartate + L-Glutamine => Diphosphate + AMP + L-Glutamate + H+ + L-Asparagine  (cytosol)
   Genes: A0A7S7FQG1

14. Glutamate synthase (NADPH) (GLUSy), EC 1.4.1.13
   Nicotinamide adenine dinucleotide phosphate + 2 L-Glutamate => Nicotinamide adenine dinucleotide phosphate - reduced + 2-Oxoglutarate + L-Glutamine + H+  (cytosol)

15. Isoleucine transaminase (ILETA), EC 2.6.1.42
   2-Oxoglutarate + L-Isoleucine <=> L-Glutamate + (S)-3-Methyl-2-oxopentanoate  (cytosol)
   Genes: A0A7S7FQY2

16. Valine transaminase (VALTA), EC 2.6.1.42, 2.6.1.6
   2-Oxoglutarate + L-Valine <=> L-Glutamate + 3-Methyl-2-oxobutanoate  (cytosol)
   Genes: A0A7S7FQY2

17. 2-isopropylmalate synthase (IPPS), EC 2.3.3.13
   Acetyl-CoA + H+ + 3-Methyl-2-oxobutanoate => Coenzyme A + (R)-2,3-Dihydroxy-3-methylbutanoate  (cytosol)

18. Dihydroxy-acid dehydratase (2,3-dihydroxy-3-methylbutanoate) (DHAD1), EC 4.2.1.9
   (R)-2,3-Dihydroxy-3-methylbutanoate => H2O + 3-Methyl-2-oxobutanoate  (cytosol)

19. 2-isopropylmalate hydratase (IPPMIb), EC 4.2.1.33
   H2O + (R)-2,3-Dihydroxy-3-methylbutanoate => alpha-Isopropylmalate;  (cytosol)

20. (R)-2,3-Dihydroxy-3-methylbutanoate:NADP+ oxidoreductase (KARA4)
   Nicotinamide adenine dinucleotide - reduced + 2-Oxo-3-hydroxyisovalerate <=> Nicotinamide adenine dinucleotide + (R)-2,3-Dihydroxy-3-methylbutanoate  (cytosol)

21. L alanine transaminase (ALATA_L), EC 2.6.1.2
   2-Oxoglutarate + L-Alanine <=> Pyruvate + L-Glutamate  (cytosol)
   Genes: A0A7S7FQY2

22. Glutamate dehydrogenase NAD (GLUDxi), EC 1.4.1.2, 1.4.1.3, 1.4.1.4
   H2O + Nicotinamide adenine dinucleotide + L-Glutamate => Nicotinamide adenine dinucleotide - reduced + Ammonium + 2-Oxoglutarate + H+  (cytosol)
   Genes: C7T8V4

23. Leucine transaminase (LEUTA), EC 2.6.1.42, 2.6.1.6, 2.6.1.67
   2-Oxoglutarate + L-Leucine <=> L-Glutamate + 4-Methyl-2-oxopentanoate  (cytosol)
   Genes: A0A7S7FQY2

24. L-glutamate 1-carboxy-lyase (4-aminobutanoate-forming) (GLUDC), EC 4.1.1.15
   2 L-Glutamate + Hydrogen <=> 2 CO2 + 2 4-Aminobutanoate  (cytosol)

25. Acetolactate synthase (ACLS), EC 2.2.1.6
   2 Pyruvate + H+ => CO2 + (S)-2-Acetolactate  (cytosol)
   Genes: A0A7S7FQU8

26. 2-Acetolactate methylmutase (2ACLMM)
   Nicotinamide adenine dinucleotide - reduced + (S)-2-Acetolactate => Nicotinamide adenine dinucleotide + 2-Oxo-3-hydroxyisovalerate  (cytosol)

27. pyruvatethiamin diphosphate acetaldehydetransferase (ACLS_a)
   Pyruvate + Thiamine diphosphate + H+ => CO2 + Hydroxy ethyl Thiamin diphosphate  (cytosol)
   Genes: A0A7S7FNU3 and Transaldolase

28. L-Aspartate 4-semialdehyde + Pyruvate <=> (2S,4S)-4-Hydroxy-2,3,4,5-tetrahydrodipicolinate + H2O (R10147), EC 4.3.3.7
   Pyruvate + L-Aspartate 4-semialdehyde <=> H2O + H+ + (2S,4S)-4-Hydroxy-2,3,4,5-tetrahydrodipicolinate  (cytosol)
   Genes: A0A7S7FMR0

29. 2,3,4,5-Tetrahydrodipicolinate + NAD+ + H2O <=> (2S,4S)-4-Hydroxy-2,3,4,5-tetrahydrodipicolinate + NADH + H+ (R04198), EC 1.17.1.8
   H2O + Nicotinamide adenine dinucleotide + (2S,4S)-4-Hydroxy-2,3,4,5-tetrahydrodipicolinate <=> Nicotinamide adenine dinucleotide - reduced + O2 + H+ + 2,3,4,5-Tetrahydrodipicolinate  (cytosol)
   Genes: A0A7S7JF80

30. O-phospho-L-homoserine:L-cysteine S-(3-amino-3-carboxypropyl)transferase (R13363), EC 2.5.1.160
   L-Cysteine + O-Phospho-L-homoserine <=> Phosphate + L-Cystathionine  (cytosol)
   Genes: A0A809MXA9

31. RXN-15131
   L-Cystathionine <=> L-Homocysteine + 2-Iminopropanoate  (cytosol)
   Genes: A0A809MXA9

32. Methionine synthase (METS), EC 2.1.1.13
   L-Homocysteine + 5-Methyltetrahydrofolate <=> L-Methionine + H+ + 5,6,7,8-Tetrahydrofolate  (cytosol)
   Genes: A0A7S7FMP5

33. Methionine adenosyltransferase (METAT), EC 2.5.1.6
   H2O + ATP + L-Methionine => Phosphate + Diphosphate + S-Adenosyl-L-methionine  (cytosol)
   Genes: A0A7S7FN52

34. glycine cleavage complex (GCCb), EC 2.1.2.10
   5,6,7,8-Tetrahydrofolate + S-Aminomethyldihydrolipoylprotein => Ammonium + 5,10-Methylenetetrahydrofolate + Dihydrolipolprotein  (cytosol)
   Genes: A0A809N9E9

35. Threonine ammonia-lyase (serine) (THRAL), EC 4.3.1.15, 4.3.1.17, 4.3.1.19
   L-Serine => Ammonium + Pyruvate  (cytosol)

36. succinyl-CoA:glycine C-succinyltransferase (decarboxylating) (ALASm), EC 2.3.1.37
   Glycine + Succinyl-CoA <=> Coenzyme A + CO2 + 5-Amino-4-oxopentanoic acid  (cytosol)

37. Threonyl tRNA synthetase (THRTRS_1)
   ATP + L-Threonine + TRNA(Thr) => Diphosphate + AMP + H+ + L-Threonyl-tRNA(Thr)  (cytosol)
   Genes: A0A809N822

38. Formation of Phenyl-Lactate (PHLAC)
   Nicotinamide adenine dinucleotide + Phenyllactate <=> Nicotinamide adenine dinucleotide - reduced + H+ + Phenylpyruvate  (cytosol)
   Genes: A0A7S7FMM7

39. Phenylpyruvate oxidation chemical (PHPYROX)
   O2 + Phenylpyruvate => H+ + Benzaldehyde + Oxalate  (cytosol)

40. S-adenosylhomocysteine nucleosidase (AHCYSNS), EC 3.2.2.9
   H2O + S-Adenosyl-L-homocysteine => Adenine + S-Ribosyl-L-homocysteine  (cytosol)

41. S-ribosylhomocysteine cleavage enzyme (RHCCE), EC 4.4.1.21
   H2O + S-Ribosyl-L-homocysteine => D-Ribose + L-Homocysteine  (cytosol)

42. Alanine racemase (ALAR), EC 5.1.1.1
   L-Alanine <=> D-Alanine  (cytosol)
   Genes: A0A7S7JHC7

43. Aspartate kinase (ASPK_1), EC 2.7.2.4
   ATP + L-Aspartate => ADP + 4-Phospho-L-aspartate  (cytosol)
   Genes: A0A7S7JH44 or C7TCL3

44. Aspartate-semialdehyde dehydrogenase (ASADH), EC 1.2.1.11
   Nicotinamide adenine dinucleotide phosphate - reduced + H+ + 4-Phospho-L-aspartate => Nicotinamide adenine dinucleotide phosphate + Phosphate + L-Aspartate 4-semialdehyde  (cytosol)
   Genes: A0A7S7FLV0

45. L-homoserine:NAD+ oxidoreductase (HSDxi), EC 1.1.1.3
   Nicotinamide adenine dinucleotide + L-Homoserine <=> Nicotinamide adenine dinucleotide - reduced + H+ + L-Aspartate 4-semialdehyde  (cytosol)
   Genes: A0A7S7FQA4

46. L-aspartase (ASPT), EC 4.3.1.1
   L-Aspartate <=> Ammonium + Fumarate  (cytosol)

47. N-acetyl-L,L-diaminopimelate deacetylase (DAPDA), EC 3.5.1.47
   H2O + N6-Acetyl-LL-2,6-diaminoheptanedioate => Acetate + LL-2,6-Diaminoheptanedioate  (cytosol)
   Genes: A0A7S7FLW6

48. Diaminopimelate epimerase (DAPE), EC 5.1.1.7
   LL-2,6-Diaminoheptanedioate <=> Meso-2,6-Diaminoheptanedioate  (cytosol)
   Genes: A0A7S7FM11

49. Diaminopimelate decarboxylase (DAPDC), EC 4.1.1.20
   H+ + Meso-2,6-Diaminoheptanedioate <=> CO2 + L-Lysine  (cytosol)
   Genes: A0A809NFL7

50. Imidazoleglycerol phosphate dehydratase (IGPDH_1), EC 2.3.1.180
   H+ + D-erythro-1-(Imidazol-4-yl)glycerol 3-phosphate => H2O + 3-(Imidazol-4-yl)-2-oxopropyl phosphate  (cytosol)
   Genes: A0A7S7FP09

51. Indole-3-glycerol-phosphate synthase (IGPS_1), EC 4.1.1.48
   H+ + 1-(2-Carboxyphenylamino)-1-deoxy-D-ribulose 5-phosphate => H2O + CO2 + C-(3-Indolyl)-glycerol 3-phosphate  (cytosol)
   Genes: A0A7S7FLU5

52. Methylmalonate-semialdehyde dehydrogenase (malonic semialdehyde) (MMSAD3), EC 1.2.1.18, 1.2.1.27
   Nicotinamide adenine dinucleotide + Coenzyme A + 3-oxopropanoate <=> Nicotinamide adenine dinucleotide - reduced + CO2 + Acetyl-CoA  (cytosol)
   Genes: A0A7S7FM91

53. Aldehyde dehydrogenase 2 phenylethanol NAD mitochondrial (ALCD25xim), EC 1.1.1.1, 1.1.1.90
   Nicotinamide adenine dinucleotide + 2 phenylethanol <=> Nicotinamide adenine dinucleotide - reduced + H+ + Phenylacetaldehyde  (cytosol)
   Genes: A0A7S7JHQ5

54. Aspartyl tRNA synthetase (ASPTRS_1)
   ATP + L-Aspartate + TRNA(Asp) => Diphosphate + AMP + H+ + L-Aspartyl-tRNA(Asp)  (cytosol)
   Genes: A0A7S7FQ96

55. Leucyl tRNA synthetase (LEUTRS_1)
   ATP + L-Leucine + TRNA(Leu) => Diphosphate + AMP + H+ + L-Leucyl-tRNA(Leu)  (cytosol)

56. L-Histidinol NAD oxidoreductase (LHISO)
   Nicotinamide adenine dinucleotide + L-Histidinol => Nicotinamide adenine dinucleotide - reduced + H+ + L-Histidinal  (cytosol)
   Genes: A0A7S7JGA2

57. L-Histidinal NAD oxidoreductase (LHIST)
   H2O + Nicotinamide adenine dinucleotide + L-Histidinal => Nicotinamide adenine dinucleotide - reduced + 2 H+ + L-Histidine  (cytosol)
   Genes: A0A7S7JGA2

58. Tryptophanyl tRNA synthetase (TRPTRS_1)
   ATP + L-Tryptophan + TRNA(Trp) => Diphosphate + AMP + H+ + L-Tryptophanyl-tRNA(Trp)  (cytosol)
   Genes: A0A7S7JI48

59. Tyrosyl tRNA synthetase (TYRTRS_1)
   ATP + L-Tyrosine + TRNA(Tyr) => Diphosphate + AMP + H+ + L-Tyrosyl-tRNA(Tyr)  (cytosol)
   Genes: A0A7S7JGT7

60. Glutamate-5-semialdehyde dehydrogenase (G5SD2), EC 1.2.1.41
   Nicotinamide adenine dinucleotide - reduced + H+ + L-Glutamate 5-phosphate <=> Nicotinamide adenine dinucleotide + Phosphate + L-Glutamate 5-semialdehyde  (cytosol)
   Genes: A0A7S7FQR9

61. L 1 Pyrroline 3 hydroxy 5 carboxylate C5H6NO3 (PRO1x), EC 1.5.1.2
   Nicotinamide adenine dinucleotide - reduced + H+ + (S)-1-Pyrroline-5-carboxylate <=> Nicotinamide adenine dinucleotide + L-Proline  (cytosol)
   Genes: A0A7S7FQM7

62. Shikimate dehydrogenase (SKDH), EC 1.1.1.25, 1.1.1.282
   Nicotinamide adenine dinucleotide phosphate - reduced + H+ + 3-Dehydroshikimate => Nicotinamide adenine dinucleotide phosphate + Shikimate  (cytosol)
   Genes: A0A7S7FMQ3 or A0A809N496

63. Methylmalonate semialdehyde dehydrogenase (MMSAD1), EC 1.2.1.27
   Nicotinamide adenine dinucleotide + Coenzyme A + 2-Methyl-3-oxopropanoate => Nicotinamide adenine dinucleotide - reduced + CO2 + Propanoyl-CoA  (cytosol)
   Genes: A0A7S7FM91